AGORA2 Acinetobacter baumannii 1656 2: Transport, periplasmatic (part 2 of 2)
Organism: Acinetobacter baumannii 1656 2
305 reactions.

150. Glycylproline diffusion extracellular to periplasm
   Glycylproline [extracellular space] <-> Glycylproline [periplasm]

151. Glycyl-L-proline transport via ABC system, periplasmatic
   ATP [cytosol] + Glycylproline [periplasm] + H2O [cytosol] -> ADP [cytosol] + Glycylproline [cytosol] + H+ [cytosol] + phosphate [cytosol]

152. Glycyl-L-tyrosine diffusion extracellular to periplasm
   Glycyl-L-tyrosine [extracellular space] <-> Glycyl-L-tyrosine [periplasm]

153. Glycyl-L-tyrosine transport via ABC system, periplasmatic
   ATP [cytosol] + Glycyl-L-tyrosine [periplasm] + H2O [cytosol] -> ADP [cytosol] + Glycyl-L-tyrosine [cytosol] + H+ [cytosol] + phosphate [cytosol]

154. Glycine diffusion extracellular to periplasm
   Glycine [extracellular space] <-> Glycine [periplasm]

155. Glycine Reversible Transport via Proton Symport, periplasmatic
   Glycine [periplasm] + H+ [periplasm] <-> Glycine [cytosol] + H+ [cytosol]

156. Water diffusion extracellular to periplasm
   H2O [extracellular space] <-> H2O [periplasm]

157. H2O Transport via Diffusion, periplasmatic
   H2O [periplasm] <-> H2O [cytosol]

158. Malonate diffusion extracellular to periplasm
   Malonate [extracellular space] <-> Malonate [periplasm]

159. Transport of malonate [extraorganism-cytosol](secondary symport), periplasmatic
   Malonate [periplasm] + Sodium [periplasm] <-> Malonate [cytosol] + Sodium [cytosol]

160. Hexadecanoate (n-C16:0) diffusion extracellular to periplasm
   Hexadecanoate (n-C16:0) [extracellular space] <-> Hexadecanoate (n-C16:0) [periplasm]

161. Hexadecanoate transport via proton symport, periplasmatic
   H+ [periplasm] + Hexadecanoate (n-C16:0) [periplasm] -> H+ [cytosol] + Hexadecanoate (n-C16:0) [cytosol]

162. hexanesulfonate diffusion extracellular to periplasm
   hexanesulfonate [extracellular space] <-> hexanesulfonate [periplasm]

163. hexanesulfonate transport via ABC system, periplasmatic
   ATP [cytosol] + H2O [cytosol] + hexanesulfonate [periplasm] -> ADP [cytosol] + H+ [cytosol] + hexanesulfonate [cytosol] + phosphate [cytosol]

164. Mercury (Hg+2) ABC transporter, periplasmatic
   ATP [cytosol] + H2O [cytosol] + Hg2+ [cytosol] -> ADP [cytosol] + H+ [cytosol] + Hg2+ [periplasm] + phosphate [cytosol]

165. Hg2+ diffusion extracellular to periplasm
   Hg2+ [extracellular space] <-> Hg2+ [periplasm]

166. L-histidine diffusion extracellular to periplasm
   L-histidine [extracellular space] <-> L-histidine [periplasm]

167. Transport of L-Histidine by Y+ Transporter, periplasmatic
   L-histidine [cytosol] <-> L-histidine [periplasm]

168. L-histidine transport via ABC system, periplasmatic, EC 3.6.3.21
   ATP [cytosol] + H2O [cytosol] + L-histidine [periplasm] -> ADP [cytosol] + H+ [cytosol] + L-histidine [cytosol] + phosphate [cytosol]

169. L histidine transport in via proton symport, periplasmatic
   H+ [periplasm] + L-histidine [periplasm] -> H+ [cytosol] + L-histidine [cytosol]

170. Hypoxanthine diffusion extracellular to periplasm
   Hypoxanthine [extracellular space] <-> Hypoxanthine [periplasm]

171. Hypoxanthine Transport, periplasmatic
   Hypoxanthine [periplasm] <-> Hypoxanthine [cytosol]

172. proton diffusion extracellular to periplasm
   H+ [extracellular space] <-> H+ [periplasm]

173. L-isoleucine diffusion extracellular to periplasm
   L-isoleucine [extracellular space] <-> L-isoleucine [periplasm]

174. L-isoleucine reversible transport via proton symport, periplasmatic
   H+ [periplasm] + L-isoleucine [periplasm] <-> H+ [cytosol] + L-isoleucine [cytosol]

175. Isethionic acid diffusion extracellular to periplasm
   Isethionic acid [extracellular space] <-> Isethionic acid [periplasm]

176. isethionate transport via ABC system, periplasmatic
   ATP [cytosol] + H2O [cytosol] + Isethionic acid [periplasm] -> ADP [cytosol] + H+ [cytosol] + Isethionic acid [cytosol] + phosphate [cytosol]

177. D-lactate diffusion extracellular to periplasm
   D-lactate [extracellular space] <-> D-lactate [periplasm]

178. D-Lactate Transport via Proton Symport, periplasmatic
   H+ [periplasm] + D-lactate [periplasm] <-> H+ [cytosol] + D-lactate [cytosol]

179. L-lactate diffusion extracellular to periplasm
   L-lactate [extracellular space] <-> L-lactate [periplasm]

180. L-Lactate Reversible Transport via Proton Symport, periplasmatic
   H+ [periplasm] + L-lactate [periplasm] <-> H+ [cytosol] + L-lactate [cytosol]

181. L-cysteate(1-) diffusion extracellular to periplasm
   L-cysteate(1-) [extracellular space] <-> L-cysteate(1-) [periplasm]

182. L-cysteate transport via ABC system, periplasmatic
   L-cysteate(1-) [periplasm] + ATP [cytosol] + H2O [cytosol] -> L-cysteate(1-) [cytosol] + ADP [cytosol] + H+ [cytosol] + phosphate [cytosol]

183. L-leucine diffusion extracellular to periplasm
   L-leucine [extracellular space] <-> L-leucine [periplasm]

184. L-leucine reversible transport via proton symport, periplasmatic
   H+ [periplasm] + L-leucine [periplasm] <-> H+ [cytosol] + L-leucine [cytosol]

185. L-lysine diffusion extracellular to periplasm
   L-lysine [extracellular space] <-> L-lysine [periplasm]

186. L-lysine transport out via proton antiport (cytoplasm to extracellular), periplasmatic
   H+ [periplasm] + L-lysine [cytosol] -> H+ [cytosol] + L-lysine [periplasm]

187. Maltose diffusion extracellular to periplasm
   Maltose [extracellular space] <-> Maltose [periplasm]

188. maltose transport via PEP:Pyr PTS, periplasmatic
   Maltose [periplasm] + Phosphoenolpyruvate [cytosol] -> Maltose 6-phosphate [cytosol] + Pyruvate [cytosol]

189. (S)-malate(2-) diffusion extracellular to periplasm
   L-malate [extracellular space] <-> L-malate [periplasm]

190. Malate transport via proton symport (2 H), periplasmatic
   2 H+ [periplasm] + L-malate [periplasm] -> 2 H+ [cytosol] + L-malate [cytosol]

191. L-malate reversible transport via proton symport, periplasmatic
   H+ [periplasm] + L-malate [periplasm] <-> H+ [cytosol] + L-malate [cytosol]

192. D-Mannose diffusion extracellular to periplasm
   D-Mannose [extracellular space] <-> D-Mannose [periplasm]

193. D-mannose transport via PEP:Pyr PTS, periplasmatic
   D-Mannose [periplasm] + Phosphoenolpyruvate [cytosol] -> D-Mannose 6-phosphate [cytosol] + Pyruvate [cytosol]

194. methanol diffusion extracellular to periplasm
   methanol [extracellular space] <-> methanol [periplasm]

195. Methanol Diffusion, periplasmatic
   methanol [periplasm] <-> methanol [cytosol]

196. L-methionyl-L-alanine diffusion extracellular to periplasm
   L-methionyl-L-alanine [extracellular space] <-> L-methionyl-L-alanine [periplasm]

197. L-methionyl-L-alanine transport via ABC system, periplasmatic
   ATP [cytosol] + H2O [cytosol] + L-methionyl-L-alanine [periplasm] -> ADP [cytosol] + H+ [cytosol] + L-methionyl-L-alanine [cytosol] + phosphate [cytosol]

198. L-methionine-R-sulfoxide diffusion extracellular to periplasm
   L-methionine-R-sulfoxide [extracellular space] <-> L-methionine-R-sulfoxide [periplasm]

199. L-methionine R-oxide transport via ABC system, periplasmatic
   ATP [cytosol] + H2O [cytosol] + L-methionine-R-sulfoxide [periplasm] -> ADP [cytosol] + H+ [cytosol] + L-methionine-R-sulfoxide [cytosol] + phosphate [cytosol]

200. L-Methionine Sulfoxide diffusion extracellular to periplasm
   L-Methionine Sulfoxide [extracellular space] <-> L-Methionine Sulfoxide [periplasm]

201. L-methionine S-oxide transport via ABC system, periplasmatic
   ATP [cytosol] + H2O [cytosol] + L-Methionine Sulfoxide [periplasm] -> ADP [cytosol] + H+ [cytosol] + L-Methionine Sulfoxide [cytosol] + phosphate [cytosol]

202. D-Methionine diffusion extracellular to periplasm
   D-Methionine [extracellular space] <-> D-Methionine [periplasm]

203. D-methionine transport via ABC system, periplasmatic
   ATP [cytosol] + H2O [cytosol] + D-Methionine [periplasm] -> ADP [cytosol] + H+ [cytosol] + D-Methionine [cytosol] + phosphate [cytosol]

204. L-methionine diffusion extracellular to periplasm
   L-methionine [extracellular space] <-> L-methionine [periplasm]

205. L-methionine transport via ABC system, periplasmatic
   ATP [cytosol] + H2O [cytosol] + L-methionine [periplasm] -> ADP [cytosol] + H+ [cytosol] + L-methionine [cytosol] + phosphate [cytosol]

206. magnesium diffusion extracellular to periplasm
   magnesium [extracellular space] <-> magnesium [periplasm]

207. magnesium transport via ABC system, periplasmatic
   ATP [cytosol] + H2O [cytosol] + magnesium [periplasm] -> ADP [cytosol] + H+ [cytosol] + magnesium [cytosol] + phosphate [cytosol]

208. magnesium transport in/out via permease (no H+), periplasmatic
   magnesium [cytosol] <-> magnesium [periplasm]

209. Menaquinone Secretion/ Uptake (Menaquinone 8), periplasmatic
   Menaquinone 8 [cytosol] <-> Menaquinone 8 [periplasm]

210. Menaquinone 8 diffusion extracellular to periplasm
   Menaquinone 8 [extracellular space] <-> Menaquinone 8 [periplasm]

211. Mn2+ diffusion extracellular to periplasm
   Mn2+ [extracellular space] <-> Mn2+ [periplasm]

212. manganese transport in via proton symport, periplasmatic
   H+ [periplasm] + Mn2+ [periplasm] -> H+ [cytosol] + Mn2+ [cytosol]

213. D-Mannitol diffusion extracellular to periplasm
   D-Mannitol [extracellular space] <-> D-Mannitol [periplasm]

214. mannitol transport via PEP:Pyr PTS, periplasmatic
   D-Mannitol [periplasm] + Phosphoenolpyruvate [cytosol] -> D-Mannitol 1-phosphate [cytosol] + Pyruvate [cytosol]

215. 3-(n-Morpholino)Propanesulfonic Acid diffusion extracellular to periplasm
   3-(n-Morpholino)Propanesulfonic Acid [extracellular space] <-> 3-(n-Morpholino)Propanesulfonic Acid [periplasm]

216. MOPS transport via ABC system, periplasmatic
   ATP [cytosol] + H2O [cytosol] + 3-(n-Morpholino)Propanesulfonic Acid [periplasm] -> ADP [cytosol] + H+ [cytosol] + 3-(n-Morpholino)Propanesulfonic Acid [cytosol] + phosphate [cytosol]

217. methanesulfonate diffusion extracellular to periplasm
   methanesulfonate [extracellular space] <-> methanesulfonate [periplasm]

218. methanesulfonate transport via ABC system (periplasm), periplasmatic
   ATP [cytosol] + H2O [cytosol] + methanesulfonate [periplasm] -> ADP [cytosol] + H+ [cytosol] + methanesulfonate [cytosol] + phosphate [cytosol]

219. Sodium diffusion extracellular to periplasm
   Sodium [extracellular space] <-> Sodium [periplasm]

220. Nicotinate diffusion extracellular to periplasm
   Nicotinate [extracellular space] <-> Nicotinate [periplasm]

221. Uptake of Nicotinic Acid , periplasmatic
   Nicotinate [periplasm] -> Nicotinate [cytosol]

222. Nitrosochloramphenicol diffusion extracellular to periplasm
   Nitrosochloramphenicol [extracellular space] <-> Nitrosochloramphenicol [periplasm]

223. Nitrosochloramphenicol transport, reversible, hypothetical reaction, periplasmatic
   Nitrosochloramphenicol [periplasm] <-> Nitrosochloramphenicol [cytosol]

224. Transport of Ammonium ion, periplasmatic
   Ammonium [periplasm] <-> Ammonium [cytosol]

225. Ammonium diffusion extracellular to periplasm
   Ammonium [extracellular space] <-> Ammonium [periplasm]

226. Nitrite diffusion extracellular to periplasm
   Nitrite [extracellular space] <-> Nitrite [periplasm]

227. Nitrate diffusion extracellular to periplasm
   Nitrate [extracellular space] <-> Nitrate [periplasm]

228. nitrate transport via ABC system, periplasmatic, EC 3.6.3.26
   ATP [cytosol] + H2O [cytosol] + Nitrate [periplasm] -> ADP [cytosol] + H+ [cytosol] + Nitrate [cytosol] + phosphate [cytosol]

229. nitrate transport in via proton symport, periplasmatic
   H+ [periplasm] + Nitrate [periplasm] -> H+ [cytosol] + Nitrate [cytosol]

230. Nitrazepam, Benzalin, Neozepam diffusion extracellular to periplasm
   Nitrazepam, Benzalin, Neozepam [extracellular space] <-> Nitrazepam, Benzalin, Neozepam [periplasm]

231. Nitrazepam transport, reversible, hypothetical reaction, periplasmatic
   Nitrazepam, Benzalin, Neozepam [periplasm] <-> Nitrazepam, Benzalin, Neozepam [cytosol]

232. O2 transport in via diffusion, periplasmatic
   O2 [periplasm] -> O2 [cytosol]

233. O2 diffusion extracellular to periplasm
   O2 [extracellular space] <-> O2 [periplasm]

234. octadecanoate (n-C18:0) diffusion extracellular to periplasm
   octadecanoate (n-C18:0) [extracellular space] <-> octadecanoate (n-C18:0) [periplasm]

235. Octadecanoate transport via proton symport, periplasmatic
   H+ [periplasm] + octadecanoate (n-C18:0) [periplasm] -> H+ [cytosol] + octadecanoate (n-C18:0) [cytosol]

236. Oxalate secretion by diffusion, periplasmatic
   oxalate(2-) [cytosol] -> oxalate(2-) [periplasm]

237. oxalate(2-) diffusion extracellular to periplasm
   oxalate(2-) [extracellular space] <-> oxalate(2-) [periplasm]

238. phenylacetate diffusion extracellular to periplasm
   phenylacetate [extracellular space] <-> phenylacetate [periplasm]

239. phenylacetate transport in via proton symporter, periplasmatic
   H+ [periplasm] + phenylacetate [periplasm] <-> H+ [cytosol] + phenylacetate [cytosol]

240. Lead diffusion extracellular to periplasm
   Lead [extracellular space] <-> Lead [periplasm]

241. Lead (Pb+2) ABC transporter, periplasmatic
   ATP [cytosol] + H2O [cytosol] + Lead [cytosol] -> ADP [cytosol] + H+ [cytosol] + Lead [periplasm] + phosphate [cytosol]

242. Protoheme diffusion extracellular to periplasm
   Protoheme [extracellular space] <-> Protoheme [periplasm]

243. Heme transport via ABC system, periplasmatic
   ATP [cytosol] + H2O [cytosol] + Protoheme [periplasm] -> ADP [cytosol] + H+ [cytosol] + Protoheme [cytosol] + phosphate [cytosol]

244. L-phenylalanine diffusion extracellular to periplasm
   L-phenylalanine [extracellular space] <-> L-phenylalanine [periplasm]

245. L-phenylalanine transport via proton symport, periplasmatic
   H+ [periplasm] + L-phenylalanine [periplasm] -> H+ [cytosol] + L-phenylalanine [cytosol]

246. Transport of L-Phenylalanine  via Diffusion, periplasmatic
   L-phenylalanine [periplasm] <-> L-phenylalanine [cytosol]

247. keto-phenylpyruvate diffusion extracellular to periplasm
   keto-phenylpyruvate [extracellular space] <-> keto-phenylpyruvate [periplasm]

248. Phenylpyruvate transport in via proton symport reversible, periplasmatic
   H+ [periplasm] + keto-phenylpyruvate [periplasm] <-> H+ [cytosol] + keto-phenylpyruvate [cytosol]

249. Pimelate diffusion extracellular to periplasm
   Pimelate [extracellular space] <-> Pimelate [periplasm]

250. pimelate transport via diffusion, reversible, periplasmatic
   Pimelate [periplasm] <-> Pimelate [cytosol]

251. phosphate transport via ABC system, periplasmatic
   ATP [cytosol] + H2O [cytosol] + phosphate [periplasm] -> ADP [cytosol] + H+ [cytosol] + 2 phosphate [cytosol]

252. PIt6b irreversible, periplasmatic
   H+ [periplasm] + phosphate [periplasm] -> H+ [cytosol] + phosphate [cytosol]

253. PIt7ir, periplasmatic
   3 Sodium [periplasm] + phosphate [periplasm] -> 3 Sodium [cytosol] + phosphate [cytosol]

254. hydrogenphosphate diffusion extracellular to periplasm
   phosphate [extracellular space] <-> phosphate [periplasm]

255. (R)-Pantothenate diffusion extracellular to periplasm
   (R)-Pantothenate [extracellular space] <-> (R)-Pantothenate [periplasm]

256. Pantothenate sodium symporter, periplasmatic
   Sodium [periplasm] + (R)-Pantothenate [periplasm] -> Sodium [cytosol] + (R)-Pantothenate [cytosol]

257. Diphosphate export via proton symport, periplasmatic
   H+ [cytosol] + Diphosphate [cytosol] -> H+ [periplasm] + Diphosphate [periplasm]

258. Diphosphate diffusion extracellular to periplasm
   Diphosphate [extracellular space] <-> Diphosphate [periplasm]

259. L-proline diffusion extracellular to periplasm
   L-proline [extracellular space] <-> L-proline [periplasm]

260. Transport of Proline via Pat4, periplasmatic
   L-proline [periplasm] <-> L-proline [cytosol]

261. L-proline transport via ABC system, periplasmatic
   ATP [cytosol] + H2O [cytosol] + L-proline [periplasm] -> ADP [cytosol] + H+ [cytosol] + phosphate [cytosol] + L-proline [cytosol]

262. L proline transport in via proton symport, periplasmatic
   H+ [periplasm] + L-proline [periplasm] -> H+ [cytosol] + L-proline [cytosol]

263. Na+/Proline-L Symporter, periplasmatic
   Sodium [periplasm] + L-proline [periplasm] -> Sodium [cytosol] + L-proline [cytosol]

264. Riboflavin diffusion extracellular to periplasm
   Riboflavin [extracellular space] <-> Riboflavin [periplasm]

265. riboflavin transport in via proton symport reversible, periplasmatic
   H+ [periplasm] + Riboflavin [periplasm] <-> H+ [cytosol] + Riboflavin [cytosol]

266. Salicin diffusion extracellular to periplasm
   Salicin [extracellular space] <-> Salicin [periplasm]

267. salicin transport via PEP:Pyr PTS, periplasmatic
   Phosphoenolpyruvate [cytosol] + Salicin [periplasm] -> Pyruvate [cytosol] + Salicin 6-phosphate [cytosol]

268. D-glucitol diffusion extracellular to periplasm
   D-glucitol [extracellular space] <-> D-glucitol [periplasm]

269. D sorbitol transport via PEPPyr PTS, periplasmatic
   Phosphoenolpyruvate [cytosol] + D-glucitol [periplasm] -> Pyruvate [cytosol] + D-Sorbitol 6-phosphate [cytosol]

270. D-serine diffusion extracellular to periplasm
   D-serine [extracellular space] <-> D-serine [periplasm]

271. d_Serine transport via proton symport, periplasmatic
   H+ [periplasm] + D-serine [periplasm] <-> H+ [cytosol] + D-serine [cytosol]

272. L-serine diffusion extracellular to periplasm
   L-serine [extracellular space] <-> L-serine [periplasm]

273. L-serine reversible transport via proton symport, periplasmatic
   H+ [periplasm] + L-serine [periplasm] <-> H+ [cytosol] + L-serine [cytosol]

274. sulfate diffusion extracellular to periplasm
   sulfate [extracellular space] <-> sulfate [periplasm]

275. sulfate transport in via proton symport, periplasmatic
   H+ [periplasm] + sulfate [periplasm] <-> H+ [cytosol] + sulfate [cytosol]

276. sulfate transport via ABC system, periplasmatic, EC 3.6.3.25
   ATP [cytosol] + H2O [cytosol] + sulfate [periplasm] -> ADP [cytosol] + H+ [cytosol] + phosphate [cytosol] + sulfate [cytosol]

277. Spermidine diffusion extracellular to periplasm
   Spermidine [extracellular space] <-> Spermidine [periplasm]

278. spermidine transport via ABC system, periplasmatic, EC 3.6.3.31
   ATP [cytosol] + H2O [cytosol] + Spermidine [periplasm] -> ADP [cytosol] + H+ [cytosol] + phosphate [cytosol] + Spermidine [cytosol]

279. Succinate diffusion extracellular to periplasm
   Succinate [extracellular space] <-> Succinate [periplasm]

280. succinate transport via proton symport (2 H), periplasmatic
   2 H+ [periplasm] + Succinate [periplasm] -> 2 H+ [cytosol] + Succinate [cytosol]

281. Succinate transport via diffusion, periplasmatic
   Succinate [cytosol] <-> Succinate [periplasm]

282. Sucrose diffusion extracellular to periplasm
   Sucrose [extracellular space] <-> Sucrose [periplasm]

283. sucrose transport via PEP:Pyr PTS, periplasmatic
   Phosphoenolpyruvate [cytosol] + Sucrose [periplasm] -> Pyruvate [cytosol] + Sucrose 6-phosphate [cytosol]

284. sulfoacetate diffusion extracellular to periplasm
   sulfoacetate [extracellular space] <-> sulfoacetate [periplasm]

285. sulfoacetate transport via ABC system, periplasmatic
   ATP [cytosol] + H2O [cytosol] + sulfoacetate [periplasm] -> ADP [cytosol] + H+ [cytosol] + phosphate [cytosol] + sulfoacetate [cytosol]

286. Taurine diffusion extracellular to periplasm
   Taurine [extracellular space] <-> Taurine [periplasm]

287. taurine transport via ABC system, periplasmatic, EC 3.6.3.36
   ATP [cytosol] + H2O [cytosol] + Taurine [periplasm] -> ADP [cytosol] + H+ [cytosol] + phosphate [cytosol] + Taurine [cytosol]

288. Thiamin diffusion extracellular to periplasm
   Thiamin [extracellular space] <-> Thiamin [periplasm]

289. Thiamine Transport in via Proton Antiport, periplasmatic
   H+ [cytosol] + Thiamin [periplasm] <-> H+ [periplasm] + Thiamin [cytosol]

290. Trehalose diffusion extracellular to periplasm
   Trehalose [extracellular space] <-> Trehalose [periplasm]

291. trehalose transport via PEP:Pyr PTS, periplasmatic, EC 2.7.1.69
   Phosphoenolpyruvate [cytosol] + Trehalose [periplasm] -> Pyruvate [cytosol] + alpha,alpha-Trehalose 6-phosphate [cytosol]

292. L-tryptophan diffusion extracellular to periplasm
   L-tryptophan [extracellular space] <-> L-tryptophan [periplasm]

293. L-tryptophan reversible transport via proton symport, periplasmatic
   H+ [periplasm] + L-tryptophan [periplasm] <-> H+ [cytosol] + L-tryptophan [cytosol]

294. thiosulfate(2-) diffusion extracellular to periplasm
   thiosulfate(2-) [extracellular space] <-> thiosulfate(2-) [periplasm]

295. thiosulfate transport via ABC system, periplasmatic, EC 3.6.3.25
   ATP [cytosol] + H2O [cytosol] + thiosulfate(2-) [periplasm] -> ADP [cytosol] + H+ [cytosol] + phosphate [cytosol] + thiosulfate(2-) [cytosol]

296. tetradecanoate (n-C14:0) diffusion extracellular to periplasm
   tetradecanoate (n-C14:0) [extracellular space] <-> tetradecanoate (n-C14:0) [periplasm]

297. Tetradecanoate transport via proton symport, periplasmatic
   H+ [periplasm] + tetradecanoate (n-C14:0) [periplasm] -> H+ [cytosol] + tetradecanoate (n-C14:0) [cytosol]

298. L-tyrosine diffusion extracellular to periplasm
   L-tyrosine [extracellular space] <-> L-tyrosine [periplasm]

299. L-tyrosine reversible transport via proton symport, periplasmatic
   H+ [periplasm] + L-tyrosine [periplasm] <-> H+ [cytosol] + L-tyrosine [cytosol]

300. uracil diffusion extracellular to periplasm
   uracil [extracellular space] <-> uracil [periplasm]

301. uracil transport in via proton symport, periplasmatic
   H+ [periplasm] + uracil [periplasm] -> H+ [cytosol] + uracil [cytosol]

302. L-valine diffusion extracellular to periplasm
   L-valine [extracellular space] <-> L-valine [periplasm]

303. L-valine reversible transport via proton symport, periplasmatic
   H+ [periplasm] + L-valine [periplasm] <-> H+ [cytosol] + L-valine [cytosol]

304. Xanthine diffusion extracellular to periplasm
   Xanthine [extracellular space] <-> Xanthine [periplasm]

305. xanthine transport in via proton symport, periplasmatic
   H+ [periplasm] + Xanthine [periplasm] -> H+ [cytosol] + Xanthine [cytosol]